One subsystem of AGORA2 Klebsiella pneumoniae VAKPC276, a genome-scale metabolic model of Klebsiella pneumoniae VAKPC276, version 2.01: 474 reactions (part 2 of 2).
Reactions are grouped by the subsystem they have in other AGORA2 strains.

238. Glycyl-L-methionine diffusion extracellular to periplasm
   Glycyl-L-methionine [extracellular] <=> Glycyl-L-methionine [periplasm]

239. Glycyl-L-methionine transport via ABC system, periplasmatic
   ATP [cytoplasm] + Glycyl-L-methionine [periplasm] + H2O [cytoplasm] => ADP [cytoplasm] + Glycyl-L-methionine [cytoplasm] + H+ [cytoplasm] + phosphate [cytoplasm]

240. Glycylphenylalanine diffusion extracellular to periplasm
   Glycylphenylalanine [extracellular] <=> Glycylphenylalanine [periplasm]

241. Glycyl-L-phenylalanine transport via ABC system, periplasmatic
   ATP [cytoplasm] + Glycylphenylalanine [periplasm] + H2O [cytoplasm] => ADP [cytoplasm] + Glycylphenylalanine [cytoplasm] + H+ [cytoplasm] + phosphate [cytoplasm]

242. Glycylproline diffusion extracellular to periplasm
   Glycylproline [extracellular] <=> Glycylproline [periplasm]

243. Glycyl-L-proline transport via ABC system, periplasmatic
   ATP [cytoplasm] + Glycylproline [periplasm] + H2O [cytoplasm] => ADP [cytoplasm] + Glycylproline [cytoplasm] + H+ [cytoplasm] + phosphate [cytoplasm]

244. Glycyl-L-tyrosine diffusion extracellular to periplasm
   Glycyl-L-tyrosine [extracellular] <=> Glycyl-L-tyrosine [periplasm]

245. Glycyl-L-tyrosine transport via ABC system, periplasmatic
   ATP [cytoplasm] + Glycyl-L-tyrosine [periplasm] + H2O [cytoplasm] => ADP [cytoplasm] + Glycyl-L-tyrosine [cytoplasm] + H+ [cytoplasm] + phosphate [cytoplasm]

246. Glycine diffusion extracellular to periplasm
   Glycine [extracellular] <=> Glycine [periplasm]

247. Glycine Reversible Transport via Proton Symport, periplasmatic
   Glycine [periplasm] + H+ [periplasm] <=> Glycine [cytoplasm] + H+ [cytoplasm]

248. Guanosine diffusion extracellular to periplasm
   Guanosine [extracellular] <=> Guanosine [periplasm]

249. Guanosine Transport in via Proton Symport Reversible, periplasmatic
   Guanosine [periplasm] + H+ [periplasm] <=> Guanosine [cytoplasm] + H+ [cytoplasm]

250. Water diffusion extracellular to periplasm
   H2O [extracellular] <=> H2O [periplasm]

251. H2O Transport via Diffusion, periplasmatic
   H2O [periplasm] <=> H2O [cytoplasm]

252. hydrogen transport, periplasmatic
   Hydrogen [cytoplasm] <=> Hydrogen [periplasm]

253. Hydrogen diffusion extracellular to periplasm
   Hydrogen [extracellular] <=> Hydrogen [periplasm]

254. Hexadecanoate (n-C16:0) diffusion extracellular to periplasm
   Hexadecanoate (n-C16:0) [extracellular] <=> Hexadecanoate (n-C16:0) [periplasm]

255. Hexadecanoate transport via proton symport, periplasmatic
   H+ [periplasm] + Hexadecanoate (n-C16:0) [periplasm] => H+ [cytoplasm] + Hexadecanoate (n-C16:0) [cytoplasm]

256. hexanesulfonate diffusion extracellular to periplasm
   hexanesulfonate [extracellular] <=> hexanesulfonate [periplasm]

257. hexanesulfonate transport via ABC system, periplasmatic
   ATP [cytoplasm] + H2O [cytoplasm] + hexanesulfonate [periplasm] => ADP [cytoplasm] + H+ [cytoplasm] + hexanesulfonate [cytoplasm] + phosphate [cytoplasm]

258. Mercury (Hg+2) ABC transporter, periplasmatic
   ATP [cytoplasm] + H2O [cytoplasm] + Hg2+ [cytoplasm] => ADP [cytoplasm] + H+ [cytoplasm] + Hg2+ [periplasm] + phosphate [cytoplasm]

259. Hg2+ diffusion extracellular to periplasm
   Hg2+ [extracellular] <=> Hg2+ [periplasm]

260. L-histidine diffusion extracellular to periplasm
   L-histidine [extracellular] <=> L-histidine [periplasm]

261. L-histidine transport via ABC system, periplasmatic, EC 3.6.3.21
   ATP [cytoplasm] + H2O [cytoplasm] + L-histidine [periplasm] => ADP [cytoplasm] + H+ [cytoplasm] + L-histidine [cytoplasm] + phosphate [cytoplasm]

262. L-histidine reversible transport via proton symport, periplasmatic
   H+ [periplasm] + L-histidine [periplasm] <=> H+ [cytoplasm] + L-histidine [cytoplasm]

263. Hypoxanthine diffusion extracellular to periplasm
   Hypoxanthine [extracellular] <=> Hypoxanthine [periplasm]

264. Hypoxanthine transport irreversible, periplasmatic
   Hypoxanthine [periplasm] => Hypoxanthine [cytoplasm]

265. proton diffusion extracellular to periplasm
   H+ [extracellular] <=> H+ [periplasm]

266. L-isoleucine diffusion extracellular to periplasm
   L-isoleucine [extracellular] <=> L-isoleucine [periplasm]

267. L-isoleucine transport via ABC system, periplasmatic
   ATP [cytoplasm] + H2O [cytoplasm] + L-isoleucine [periplasm] => ADP [cytoplasm] + H+ [cytoplasm] + L-isoleucine [cytoplasm] + phosphate [cytoplasm]

268. L-isoleucine reversible transport via proton symport, periplasmatic
   H+ [periplasm] + L-isoleucine [periplasm] <=> H+ [cytoplasm] + L-isoleucine [cytoplasm]

269. myo-inositol diffusion extracellular to periplasm
   myo-inositol [extracellular] <=> myo-inositol [periplasm]

270. Transport of Inositol via Proton Symport, periplasmatic
   H+ [periplasm] + myo-inositol [periplasm] <=> H+ [cytoplasm] + myo-inositol [cytoplasm]

271. Inosine diffusion extracellular to periplasm
   Inosine [extracellular] <=> Inosine [periplasm]

272. Inosine Transport in via Proton Symport, Reversible, periplasmatic
   H+ [periplasm] + Inosine [periplasm] <=> H+ [cytoplasm] + Inosine [cytoplasm]

273. Isethionic acid diffusion extracellular to periplasm
   Isethionic acid [extracellular] <=> Isethionic acid [periplasm]

274. isethionate transport via ABC system, periplasmatic
   ATP [cytoplasm] + H2O [cytoplasm] + Isethionic acid [periplasm] => ADP [cytoplasm] + H+ [cytoplasm] + Isethionic acid [cytoplasm] + phosphate [cytoplasm]

275. Isoniazid diffusion extracellular to periplasm
   Isoniazid [extracellular] <=> Isoniazid [periplasm]

276. Isoniazid permease, periplasmatic
   Isoniazid [periplasm] <=> Isoniazid [cytoplasm]

277. Kestopentaose (4 fru, 1 glc inulin-type fructo-oligosaccharide) diffusion extracellular to periplasm
   Kestopentaose (4 fru, 1 glc inulin-type fructo-oligosaccharide) [extracellular] <=> Kestopentaose (4 fru, 1 glc inulin-type fructo-oligosaccharide) [periplasm]

278. Kestotetraose (3 fru, 1 glc inulin-type fructo-oligosaccharide) diffusion extracellular to periplasm
   Kestotetraose (3 fru, 1 glc inulin-type fructo-oligosaccharide) [extracellular] <=> Kestotetraose (3 fru, 1 glc inulin-type fructo-oligosaccharide) [periplasm]

279. Kestose (2 fru, 1 glc inulin-type fructo-oligosaccharide) diffusion extracellular to periplasm
   Kestose (2 fru, 1 glc inulin-type fructo-oligosaccharide) [extracellular] <=> Kestose (2 fru, 1 glc inulin-type fructo-oligosaccharide) [periplasm]

280. potassium diffusion extracellular to periplasm
   potassium [extracellular] <=> potassium [periplasm]

281. potassium transport via uniport reversible (facilitated diffusion), periplasmatic
   potassium [periplasm] <=> potassium [cytoplasm]

282. potassium proton antiporter irreversible, periplasmatic
   H+ [periplasm] + potassium [cytoplasm] => H+ [cytoplasm] + potassium [periplasm]

283. Lactulose diffusion extracellular to periplasm
   Lactulose [extracellular] <=> Lactulose [periplasm]

284. Lactulose transport via proton symport, periplasmatic
   H+ [periplasm] + Lactulose [periplasm] <=> H+ [cytoplasm] + Lactulose [cytoplasm]

285. D-lactate diffusion extracellular to periplasm
   D-lactate [extracellular] <=> D-lactate [periplasm]

286. D-Lactate Transport via Proton Symport, periplasmatic
   H+ [periplasm] + D-lactate [periplasm] <=> H+ [cytoplasm] + D-lactate [cytoplasm]

287. L-lactate diffusion extracellular to periplasm
   L-lactate [extracellular] <=> L-lactate [periplasm]

288. L-Lactate Reversible Transport via Proton Symport, periplasmatic
   H+ [periplasm] + L-lactate [periplasm] <=> H+ [cytoplasm] + L-lactate [cytoplasm]

289. Lactose diffusion extracellular to periplasm
   Lactose [extracellular] <=> Lactose [periplasm]

290. lactose transport via ABC system (import), periplasmatic
   ATP [cytoplasm] + H2O [cytoplasm] + Lactose [periplasm] => ADP [cytoplasm] + H+ [cytoplasm] + Lactose [cytoplasm] + phosphate [cytoplasm]

291. Lactose transport via proton symport, periplasmatic
   H+ [periplasm] + Lactose [periplasm] <=> H+ [cytoplasm] + Lactose [cytoplasm]

292. L-cysteate(1-) diffusion extracellular to periplasm
   L-cysteate(1-) [extracellular] <=> L-cysteate(1-) [periplasm]

293. L-cysteate transport via ABC system, periplasmatic
   L-cysteate(1-) [periplasm] + ATP [cytoplasm] + H2O [cytoplasm] => L-cysteate(1-) [cytoplasm] + ADP [cytoplasm] + H+ [cytoplasm] + phosphate [cytoplasm]

294. L-leucine diffusion extracellular to periplasm
   L-leucine [extracellular] <=> L-leucine [periplasm]

295. L-leucine transport via ABC system, periplasmatic
   ATP [cytoplasm] + H2O [cytoplasm] + L-leucine [periplasm] => ADP [cytoplasm] + H+ [cytoplasm] + L-leucine [cytoplasm] + phosphate [cytoplasm]

296. L-leucine reversible transport via proton symport, periplasmatic
   H+ [periplasm] + L-leucine [periplasm] <=> H+ [cytoplasm] + L-leucine [cytoplasm]

297. Glycodeoxycholic Acid diffusion extracellular to periplasm
   Glycodeoxycholic Acid [extracellular] <=> Glycodeoxycholic Acid [periplasm]

298. Maltohexaose diffusion extracellular to periplasm
   Maltohexaose [extracellular] <=> Maltohexaose [periplasm]

299. maltohexaose transport via ABC system, periplasmatic
   ATP [cytoplasm] + H2O [cytoplasm] + Maltohexaose [periplasm] => ADP [cytoplasm] + H+ [cytoplasm] + Maltohexaose [cytoplasm] + phosphate [cytoplasm]

300. maltotriose diffusion extracellular to periplasm
   maltotriose [extracellular] <=> maltotriose [periplasm]

301. Maltotriose transport via ABC system, periplasmatic, EC 3.6.3
   ATP [cytoplasm] + H2O [cytoplasm] + maltotriose [periplasm] => ADP [cytoplasm] + H+ [cytoplasm] + maltotriose [cytoplasm] + phosphate [cytoplasm]

302. Maltose diffusion extracellular to periplasm
   Maltose [extracellular] <=> Maltose [periplasm]

303. maltose transport via ABC system, periplasmatic, EC 3.6.3.19
   ATP [cytoplasm] + H2O [cytoplasm] + Maltose [periplasm] => ADP [cytoplasm] + H+ [cytoplasm] + Maltose [cytoplasm] + phosphate [cytoplasm]

304. maltose transport via PEP:Pyr PTS, periplasmatic
   Maltose [periplasm] + Phosphoenolpyruvate [cytoplasm] => Maltose 6-phosphate [cytoplasm] + Pyruvate [cytoplasm]

305. (S)-malate(2-) diffusion extracellular to periplasm
   L-malate [extracellular] <=> L-malate [periplasm]

306. na1[c]/malate symporter, periplasmatic
   L-malate [periplasm] + Sodium [periplasm] <=> L-malate [cytoplasm] + Sodium [cytoplasm]

307. L-malate reversible transport via proton symport, periplasmatic
   H+ [periplasm] + L-malate [periplasm] <=> H+ [cytoplasm] + L-malate [cytoplasm]

308. Malate transport via proton symport (2 H), periplasmatic
   2 H+ [periplasm] + L-malate [periplasm] => 2 H+ [cytoplasm] + L-malate [cytoplasm]

309. D-Mannose 6-phosphate diffusion extracellular to periplasm
   D-Mannose 6-phosphate [extracellular] <=> D-Mannose 6-phosphate [periplasm]

310. Mannose-6-phosphate transport via phosphate antiport, periplasmatic
   D-Mannose 6-phosphate [periplasm] + 2 phosphate [cytoplasm] => D-Mannose 6-phosphate [cytoplasm] + 2 phosphate [periplasm]

311. mannotriose (beta-1,4) diffusion extracellular to periplasm
   mannotriose (beta-1,4) [extracellular] <=> mannotriose (beta-1,4) [periplasm]

312. mannotriose transport via ABC transporter, periplasmatic
   ATP [cytoplasm] + H2O [cytoplasm] + mannotriose (beta-1,4) [periplasm] => ADP [cytoplasm] + H+ [cytoplasm] + mannotriose (beta-1,4) [cytoplasm] + phosphate [cytoplasm]

313. D-Mannose diffusion extracellular to periplasm
   D-Mannose [extracellular] <=> D-Mannose [periplasm]

314. mannose transport via ABC transporter, periplasmatic
   ATP [cytoplasm] + H2O [cytoplasm] + D-Mannose [periplasm] => ADP [cytoplasm] + H+ [cytoplasm] + D-Mannose [cytoplasm] + phosphate [cytoplasm]

315. D-mannose transport via PEP:Pyr PTS, periplasmatic
   D-Mannose [periplasm] + Phosphoenolpyruvate [cytoplasm] => D-Mannose 6-phosphate [cytoplasm] + Pyruvate [cytoplasm]

316. Melibiose diffusion extracellular to periplasm
   Melibiose [extracellular] <=> Melibiose [periplasm]

317. melibiose transport via ABC system (import), periplasmatic
   ATP [cytoplasm] + H2O [cytoplasm] + Melibiose [periplasm] => ADP [cytoplasm] + H+ [cytoplasm] + Melibiose [cytoplasm] + phosphate [cytoplasm]

318. Melibiose transport in via symport, reversible, periplasmatic
   H+ [periplasm] + Melibiose [periplasm] <=> H+ [cytoplasm] + Melibiose [cytoplasm]

319. methanol diffusion extracellular to periplasm
   methanol [extracellular] <=> methanol [periplasm]

320. Methanol Diffusion, periplasmatic
   methanol [periplasm] <=> methanol [cytoplasm]

321. L-methionyl-L-alanine diffusion extracellular to periplasm
   L-methionyl-L-alanine [extracellular] <=> L-methionyl-L-alanine [periplasm]

322. L-methionyl-L-alanine transport via ABC system, periplasmatic
   ATP [cytoplasm] + H2O [cytoplasm] + L-methionyl-L-alanine [periplasm] => ADP [cytoplasm] + H+ [cytoplasm] + L-methionyl-L-alanine [cytoplasm] + phosphate [cytoplasm]

323. L-methionine-R-sulfoxide diffusion extracellular to periplasm
   L-methionine-R-sulfoxide [extracellular] <=> L-methionine-R-sulfoxide [periplasm]

324. L-methionine R-oxide transport via ABC system, periplasmatic
   ATP [cytoplasm] + H2O [cytoplasm] + L-methionine-R-sulfoxide [periplasm] => ADP [cytoplasm] + H+ [cytoplasm] + L-methionine-R-sulfoxide [cytoplasm] + phosphate [cytoplasm]

325. L-Methionine Sulfoxide diffusion extracellular to periplasm
   L-Methionine Sulfoxide [extracellular] <=> L-Methionine Sulfoxide [periplasm]

326. L-methionine S-oxide transport via ABC system, periplasmatic
   ATP [cytoplasm] + H2O [cytoplasm] + L-Methionine Sulfoxide [periplasm] => ADP [cytoplasm] + H+ [cytoplasm] + L-Methionine Sulfoxide [cytoplasm] + phosphate [cytoplasm]

327. D-Methionine diffusion extracellular to periplasm
   D-Methionine [extracellular] <=> D-Methionine [periplasm]

328. D-methionine transport via ABC system, periplasmatic
   ATP [cytoplasm] + H2O [cytoplasm] + D-Methionine [periplasm] => ADP [cytoplasm] + H+ [cytoplasm] + D-Methionine [cytoplasm] + phosphate [cytoplasm]

329. L-methionine diffusion extracellular to periplasm
   L-methionine [extracellular] <=> L-methionine [periplasm]

330. L-methionine transport via ABC system, periplasmatic
   ATP [cytoplasm] + H2O [cytoplasm] + L-methionine [periplasm] => ADP [cytoplasm] + H+ [cytoplasm] + L-methionine [cytoplasm] + phosphate [cytoplasm]

331. magnesium diffusion extracellular to periplasm
   magnesium [extracellular] <=> magnesium [periplasm]

332. magnesium transport via ABC system, periplasmatic
   ATP [cytoplasm] + H2O [cytoplasm] + magnesium [periplasm] => ADP [cytoplasm] + H+ [cytoplasm] + magnesium [cytoplasm] + phosphate [cytoplasm]

333. magnesium transport in/out via permease (no H+), periplasmatic
   magnesium [cytoplasm] <=> magnesium [periplasm]

334. Facilitated Diffusion via Aquaporin into Extracellular Space, periplasmatic
   methylammonium [cytoplasm] <=> methylammonium [periplasm]

335. methylammonium diffusion extracellular to periplasm
   methylammonium [extracellular] <=> methylammonium [periplasm]

336. Mn2+ diffusion extracellular to periplasm
   Mn2+ [extracellular] <=> Mn2+ [periplasm]

337. manganese transport via ABC system, periplasmatic
   ATP [cytoplasm] + H2O [cytoplasm] + Mn2+ [periplasm] => ADP [cytoplasm] + H+ [cytoplasm] + Mn2+ [cytoplasm] + phosphate [cytoplasm]

338. manganese transport in via proton symport, periplasmatic
   H+ [periplasm] + Mn2+ [periplasm] => H+ [cytoplasm] + Mn2+ [cytoplasm]

339. D-Mannitol diffusion extracellular to periplasm
   D-Mannitol [extracellular] <=> D-Mannitol [periplasm]

340. mannitol transport via PEP:Pyr PTS, periplasmatic
   D-Mannitol [periplasm] + Phosphoenolpyruvate [cytoplasm] => D-Mannitol 1-phosphate [cytoplasm] + Pyruvate [cytoplasm]

341. 3-(n-Morpholino)Propanesulfonic Acid diffusion extracellular to periplasm
   3-(n-Morpholino)Propanesulfonic Acid [extracellular] <=> 3-(n-Morpholino)Propanesulfonic Acid [periplasm]

342. MOPS transport via ABC system, periplasmatic
   ATP [cytoplasm] + H2O [cytoplasm] + 3-(n-Morpholino)Propanesulfonic Acid [periplasm] => ADP [cytoplasm] + H+ [cytoplasm] + 3-(n-Morpholino)Propanesulfonic Acid [cytoplasm] + phosphate [cytoplasm]

343. methanesulfonate diffusion extracellular to periplasm
   methanesulfonate [extracellular] <=> methanesulfonate [periplasm]

344. methanesulfonate transport via ABC system (periplasm), periplasmatic
   ATP [cytoplasm] + H2O [cytoplasm] + methanesulfonate [periplasm] => ADP [cytoplasm] + H+ [cytoplasm] + methanesulfonate [cytoplasm] + phosphate [cytoplasm]

345. Sodium diffusion extracellular to periplasm
   Sodium [extracellular] <=> Sodium [periplasm]

346. Nicotinic acid transport by proton symport reversible, periplasmatic
   H+ [cytoplasm] + Nicotinate [cytoplasm] <=> H+ [periplasm] + Nicotinate [periplasm]

347. Nicotinate diffusion extracellular to periplasm
   Nicotinate [extracellular] <=> Nicotinate [periplasm]

348. sodium transport out via proton antiport, periplasmatic
   H+ [periplasm] + Sodium [cytoplasm] => H+ [cytoplasm] + Sodium [periplasm]

349. Nicotinamide transport by proton symport reversible, periplasmatic
   H+ [cytoplasm] + Nicotinamide [cytoplasm] <=> H+ [periplasm] + Nicotinamide [periplasm]

350. Nicotinamide diffusion extracellular to periplasm
   Nicotinamide [extracellular] <=> Nicotinamide [periplasm]

351. Nitrosochloramphenicol diffusion extracellular to periplasm
   Nitrosochloramphenicol [extracellular] <=> Nitrosochloramphenicol [periplasm]

352. Transport of Ammonium ion, periplasmatic
   Ammonium [periplasm] <=> Ammonium [cytoplasm]

353. Ammonium diffusion extracellular to periplasm
   Ammonium [extracellular] <=> Ammonium [periplasm]

354. nickel diffusion extracellular to periplasm
   nickel [extracellular] <=> nickel [periplasm]

355. nickel transport via ABC system, periplasmatic
   ATP [cytoplasm] + H2O [cytoplasm] + nickel [periplasm] => ADP [cytoplasm] + H+ [cytoplasm] + nickel [cytoplasm] + phosphate [cytoplasm]

356. NMN diffusion extracellular to periplasm
   NMN [extracellular] <=> NMN [periplasm]

357. NMN permease, periplasmatic
   NMN [periplasm] => NMN [cytoplasm]

358. Nitrite diffusion extracellular to periplasm
   Nitrite [extracellular] <=> Nitrite [periplasm]

359. nitrite transport in via proton symport, reversible, periplasmatic
   H+ [periplasm] + Nitrite [periplasm] <=> H+ [cytoplasm] + Nitrite [cytoplasm]

360. Nitrate diffusion extracellular to periplasm
   Nitrate [extracellular] <=> Nitrate [periplasm]

361. nitrate transport via ABC system, periplasmatic, EC 3.6.3.26
   ATP [cytoplasm] + H2O [cytoplasm] + Nitrate [periplasm] => ADP [cytoplasm] + H+ [cytoplasm] + Nitrate [cytoplasm] + phosphate [cytoplasm]

362. nitrate transport in via proton symport, periplasmatic
   H+ [periplasm] + Nitrate [periplasm] => H+ [cytoplasm] + Nitrate [cytoplasm]

363. Nitrazepam, Benzalin, Neozepam diffusion extracellular to periplasm
   Nitrazepam, Benzalin, Neozepam [extracellular] <=> Nitrazepam, Benzalin, Neozepam [periplasm]

364. O2 transport in via diffusion, periplasmatic
   O2 [periplasm] => O2 [cytoplasm]

365. O2 diffusion extracellular to periplasm
   O2 [extracellular] <=> O2 [periplasm]

366. octadecanoate (n-C18:0) diffusion extracellular to periplasm
   octadecanoate (n-C18:0) [extracellular] <=> octadecanoate (n-C18:0) [periplasm]

367. Octadecanoate transport via proton symport, periplasmatic
   H+ [periplasm] + octadecanoate (n-C18:0) [periplasm] => H+ [cytoplasm] + octadecanoate (n-C18:0) [cytoplasm]

368. Oxalate secretion by diffusion, periplasmatic
   oxalate(2-) [cytoplasm] => oxalate(2-) [periplasm]

369. oxalate(2-) diffusion extracellular to periplasm
   oxalate(2-) [extracellular] <=> oxalate(2-) [periplasm]

370. Lead diffusion extracellular to periplasm
   Lead [extracellular] <=> Lead [periplasm]

371. Lead (Pb+2) ABC transporter, periplasmatic
   ATP [cytoplasm] + H2O [cytoplasm] + Lead [cytoplasm] => ADP [cytoplasm] + H+ [cytoplasm] + Lead [periplasm] + phosphate [cytoplasm]

372. Protoheme diffusion extracellular to periplasm
   Protoheme [extracellular] <=> Protoheme [periplasm]

373. Heme transport via ABC system, periplasmatic
   ATP [cytoplasm] + H2O [cytoplasm] + Protoheme [periplasm] => ADP [cytoplasm] + H+ [cytoplasm] + Protoheme [cytoplasm] + phosphate [cytoplasm]

374. L-phenylalanine diffusion extracellular to periplasm
   L-phenylalanine [extracellular] <=> L-phenylalanine [periplasm]

375. L-phenylalanine reversible transport via proton symport, periplasmatic
   H+ [periplasm] + L-phenylalanine [periplasm] <=> H+ [cytoplasm] + L-phenylalanine [cytoplasm]

376. phosphate transport via ABC system, periplasmatic
   ATP [cytoplasm] + H2O [cytoplasm] + phosphate [periplasm] => ADP [cytoplasm] + H+ [cytoplasm] + 2 phosphate [cytoplasm]

377. PIt6b irreversible, periplasmatic
   H+ [periplasm] + phosphate [periplasm] => H+ [cytoplasm] + phosphate [cytoplasm]

378. PIt7ir, periplasmatic
   3 Sodium [periplasm] + phosphate [periplasm] => 3 Sodium [cytoplasm] + phosphate [cytoplasm]

379. hydrogenphosphate diffusion extracellular to periplasm
   phosphate [extracellular] <=> phosphate [periplasm]

380. (R)-Pantothenate diffusion extracellular to periplasm
   (R)-Pantothenate [extracellular] <=> (R)-Pantothenate [periplasm]

381. Pantothenate sodium symporter, periplasmatic
   Sodium [periplasm] + (R)-Pantothenate [periplasm] => Sodium [cytoplasm] + (R)-Pantothenate [cytoplasm]

382. Diphosphate exporter, periplasmatic
   Diphosphate [cytoplasm] => Diphosphate [periplasm]

383. Diphosphate diffusion extracellular to periplasm
   Diphosphate [extracellular] <=> Diphosphate [periplasm]

384. Phenylpropanoate diffusion extracellular to periplasm
   Phenylpropanoate [extracellular] <=> Phenylpropanoate [periplasm]

385. 3-phenylpropionate transport via proton symport, reversible, periplasmatic
   H+ [periplasm] + Phenylpropanoate [periplasm] <=> H+ [cytoplasm] + Phenylpropanoate [cytoplasm]

386. L-proline diffusion extracellular to periplasm
   L-proline [extracellular] <=> L-proline [periplasm]

387. Transport of Proline via Pat4, periplasmatic
   L-proline [periplasm] <=> L-proline [cytoplasm]

388. L-proline transport via ABC system, periplasmatic
   ATP [cytoplasm] + H2O [cytoplasm] + L-proline [periplasm] => ADP [cytoplasm] + H+ [cytoplasm] + phosphate [cytoplasm] + L-proline [cytoplasm]

389. L proline transport in via proton symport, periplasmatic
   H+ [periplasm] + L-proline [periplasm] => H+ [cytoplasm] + L-proline [cytoplasm]

390. Na+/Proline-L Symporter, periplasmatic
   Sodium [periplasm] + L-proline [periplasm] => Sodium [cytoplasm] + L-proline [cytoplasm]

391. Putrescine diffusion extracellular to periplasm
   Putrescine [extracellular] <=> Putrescine [periplasm]

392. Putrescine-ABC transport, periplasmatic, EC 3.6.3.31
   ATP [cytoplasm] + H2O [cytoplasm] + Putrescine [periplasm] => ADP [cytoplasm] + H+ [cytoplasm] + phosphate [cytoplasm] + Putrescine [cytoplasm]

393. R406 diffusion extracellular to periplasm
   R406 [extracellular] <=> R406 [periplasm]

394. R788 (Fostamatinib) diffusion extracellular to periplasm
   R788 (Fostamatinib) [extracellular] <=> R788 (Fostamatinib) [periplasm]

395. Raffinose diffusion extracellular to periplasm
   Raffinose [extracellular] <=> Raffinose [periplasm]

396. raffinose transport via ABC system (import), periplasmatic
   ATP [cytoplasm] + H2O [cytoplasm] + Raffinose [periplasm] => ADP [cytoplasm] + H+ [cytoplasm] + phosphate [cytoplasm] + Raffinose [cytoplasm]

397. Riboflavin diffusion extracellular to periplasm
   Riboflavin [extracellular] <=> Riboflavin [periplasm]

398. riboflavin transport in via proton symport reversible, periplasmatic
   H+ [periplasm] + Riboflavin [periplasm] <=> H+ [cytoplasm] + Riboflavin [cytoplasm]

399. D-ribose diffusion extracellular to periplasm
   D-ribose [extracellular] <=> D-ribose [periplasm]

400. D-ribose transport via ABC system, periplasmatic, EC 3.6.3.17
   ATP [cytoplasm] + H2O [cytoplasm] + D-ribose [periplasm] => ADP [cytoplasm] + H+ [cytoplasm] + phosphate [cytoplasm] + D-ribose [cytoplasm]

401. D-ribose transport out via ABC system, periplasmatic
   ATP [cytoplasm] + H2O [cytoplasm] + D-ribose [cytoplasm] => ADP [cytoplasm] + H+ [cytoplasm] + phosphate [cytoplasm] + D-ribose [periplasm]

402. L-Rhamnose diffusion extracellular to periplasm
   L-Rhamnose [extracellular] <=> L-Rhamnose [periplasm]

403. L-rhamnose transport via proton symport, periplasmatic
   H+ [periplasm] + L-Rhamnose [periplasm] <=> H+ [cytoplasm] + L-Rhamnose [cytoplasm]

404. Salicin diffusion extracellular to periplasm
   Salicin [extracellular] <=> Salicin [periplasm]

405. salicin transport via PEP:Pyr PTS, periplasmatic
   Phosphoenolpyruvate [cytoplasm] + Salicin [periplasm] => Pyruvate [cytoplasm] + Salicin 6-phosphate [cytoplasm]

406. D-glucitol diffusion extracellular to periplasm
   D-glucitol [extracellular] <=> D-glucitol [periplasm]

407. D sorbitol transport via PEPPyr PTS, periplasmatic
   Phosphoenolpyruvate [cytoplasm] + D-glucitol [periplasm] => Pyruvate [cytoplasm] + D-Sorbitol 6-phosphate [cytoplasm]

408. D-serine diffusion extracellular to periplasm
   D-serine [extracellular] <=> D-serine [periplasm]

409. d_Serine transport via proton symport, periplasmatic
   H+ [periplasm] + D-serine [periplasm] <=> H+ [cytoplasm] + D-serine [cytoplasm]

410. L-serine diffusion extracellular to periplasm
   L-serine [extracellular] <=> L-serine [periplasm]

411. L-serine reversible transport via proton symport, periplasmatic
   H+ [periplasm] + L-serine [periplasm] <=> H+ [cytoplasm] + L-serine [cytoplasm]

412. Siroheme diffusion extracellular to periplasm
   Siroheme [extracellular] <=> Siroheme [periplasm]

413. Siroheme transport via ABC system, periplasmatic
   ATP [cytoplasm] + H2O [cytoplasm] + Siroheme [periplasm] => ADP [cytoplasm] + H+ [cytoplasm] + phosphate [cytoplasm] + Siroheme [cytoplasm]

414. sulfate diffusion extracellular to periplasm
   sulfate [extracellular] <=> sulfate [periplasm]

415. sulfate transport in via proton symport, periplasmatic
   H+ [periplasm] + sulfate [periplasm] <=> H+ [cytoplasm] + sulfate [cytoplasm]

416. sulfate transport via ABC system, periplasmatic, EC 3.6.3.25
   ATP [cytoplasm] + H2O [cytoplasm] + sulfate [periplasm] => ADP [cytoplasm] + H+ [cytoplasm] + phosphate [cytoplasm] + sulfate [cytoplasm]

417. Spermidine diffusion extracellular to periplasm
   Spermidine [extracellular] <=> Spermidine [periplasm]

418. spermidine transport via ABC system, periplasmatic, EC 3.6.3.31
   ATP [cytoplasm] + H2O [cytoplasm] + Spermidine [periplasm] => ADP [cytoplasm] + H+ [cytoplasm] + phosphate [cytoplasm] + Spermidine [cytoplasm]

419. L-Sorbose diffusion extracellular to periplasm
   L-Sorbose [extracellular] <=> L-Sorbose [periplasm]

420. L-sorbose transport via ABC system, periplasmatic
   ATP [cytoplasm] + H2O [cytoplasm] + L-Sorbose [periplasm] => ADP [cytoplasm] + H+ [cytoplasm] + phosphate [cytoplasm] + L-Sorbose [cytoplasm]

421. Stachyose diffusion extracellular to periplasm
   Stachyose [extracellular] <=> Stachyose [periplasm]

422. stachyose transport via ABC system (import), periplasmatic
   ATP [cytoplasm] + H2O [cytoplasm] + Stachyose [periplasm] => ADP [cytoplasm] + H+ [cytoplasm] + phosphate [cytoplasm] + Stachyose [cytoplasm]

423. Succinate diffusion extracellular to periplasm
   Succinate [extracellular] <=> Succinate [periplasm]

424. succinate transport via proton symport (2 H), periplasmatic
   2 H+ [periplasm] + Succinate [periplasm] => 2 H+ [cytoplasm] + Succinate [cytoplasm]

425. Succinate transport via diffusion, periplasmatic
   Succinate [cytoplasm] <=> Succinate [periplasm]

426. Succintate transport via proton symport (3 H), periplasmatic
   3 H+ [periplasm] + Succinate [periplasm] => 3 H+ [cytoplasm] + Succinate [cytoplasm]

427. Sucrose diffusion extracellular to periplasm
   Sucrose [extracellular] <=> Sucrose [periplasm]

428. sucrose transport via PEP:Pyr PTS, periplasmatic
   Phosphoenolpyruvate [cytoplasm] + Sucrose [periplasm] => Pyruvate [cytoplasm] + Sucrose 6-phosphate [cytoplasm]

429. sulfoacetate diffusion extracellular to periplasm
   sulfoacetate [extracellular] <=> sulfoacetate [periplasm]

430. sulfoacetate transport via ABC system, periplasmatic
   ATP [cytoplasm] + H2O [cytoplasm] + sulfoacetate [periplasm] => ADP [cytoplasm] + H+ [cytoplasm] + phosphate [cytoplasm] + sulfoacetate [cytoplasm]

431. Taurine diffusion extracellular to periplasm
   Taurine [extracellular] <=> Taurine [periplasm]

432. taurine transport via ABC system, periplasmatic, EC 3.6.3.36
   ATP [cytoplasm] + H2O [cytoplasm] + Taurine [periplasm] => ADP [cytoplasm] + H+ [cytoplasm] + phosphate [cytoplasm] + Taurine [cytoplasm]

433. Taurocholate diffusion extracellular to periplasm
   taurocholate [extracellular] <=> taurocholate [periplasm]

434. taurochenodeoxycholate diffusion extracellular to periplasm
   taurochenodeoxycholate [extracellular] <=> taurochenodeoxycholate [periplasm]

435. Taurodeoxycholic acid diffusion extracellular to periplasm
   Taurodeoxycholic acid [extracellular] <=> Taurodeoxycholic acid [periplasm]

436. Thiamin diffusion extracellular to periplasm
   Thiamin [extracellular] <=> Thiamin [periplasm]

437. thiamine transport via ABC system, periplasmatic
   ATP [cytoplasm] + H2O [cytoplasm] + Thiamin [periplasm] => ADP [cytoplasm] + H+ [cytoplasm] + phosphate [cytoplasm] + Thiamin [cytoplasm]

438. Thiamine Transport in via Proton Antiport, periplasmatic
   H+ [cytoplasm] + Thiamin [periplasm] <=> H+ [periplasm] + Thiamin [cytoplasm]

439. L-threonine diffusion extracellular to periplasm
   L-threonine [extracellular] <=> L-threonine [periplasm]

440. L-threonine reversible transport via proton symport, periplasmatic
   H+ [periplasm] + L-threonine [periplasm] <=> H+ [cytoplasm] + L-threonine [cytoplasm]

441. Thymidine diffusion extracellular to periplasm
   Thymidine [extracellular] <=> Thymidine [periplasm]

442. Thymidine Transport in via Proton Symport Reversible, periplasmatic
   H+ [periplasm] + Thymidine [periplasm] <=> H+ [cytoplasm] + Thymidine [cytoplasm]

443. Trimethylamine N-oxide diffusion extracellular to periplasm
   Trimethylamine N-oxide [extracellular] <=> Trimethylamine N-oxide [periplasm]

444. trimethylamine diffusion extracellular to periplasm
   trimethylamine [extracellular] <=> trimethylamine [periplasm]

445. Trimethylamine transport via proton symport, reversible, periplasmatic
   H+ [periplasm] + trimethylamine [periplasm] <=> H+ [cytoplasm] + trimethylamine [cytoplasm]

446. Trehalose diffusion extracellular to periplasm
   Trehalose [extracellular] <=> Trehalose [periplasm]

447. trehalose transport via PEP:Pyr PTS, periplasmatic, EC 2.7.1.69
   Phosphoenolpyruvate [cytoplasm] + Trehalose [periplasm] => Pyruvate [cytoplasm] + alpha,alpha-Trehalose 6-phosphate [cytoplasm]

448. L-tryptophan diffusion extracellular to periplasm
   L-tryptophan [extracellular] <=> L-tryptophan [periplasm]

449. L-tryptophan reversible transport via proton symport, periplasmatic
   H+ [periplasm] + L-tryptophan [periplasm] <=> H+ [cytoplasm] + L-tryptophan [cytoplasm]

450. thiosulfate(2-) diffusion extracellular to periplasm
   thiosulfate(2-) [extracellular] <=> thiosulfate(2-) [periplasm]

451. thiosulfate transport via ABC system, periplasmatic, EC 3.6.3.25
   ATP [cytoplasm] + H2O [cytoplasm] + thiosulfate(2-) [periplasm] => ADP [cytoplasm] + H+ [cytoplasm] + phosphate [cytoplasm] + thiosulfate(2-) [cytoplasm]

452. tetradecanoate (n-C14:0) diffusion extracellular to periplasm
   tetradecanoate (n-C14:0) [extracellular] <=> tetradecanoate (n-C14:0) [periplasm]

453. Tetradecanoate transport via proton symport, periplasmatic
   H+ [periplasm] + tetradecanoate (n-C14:0) [periplasm] => H+ [cytoplasm] + tetradecanoate (n-C14:0) [cytoplasm]

454. tyraminium diffusion extracellular to periplasm
   Tyramine [extracellular] <=> Tyramine [periplasm]

455. Tyramine transport in via proton symport reversible, periplasmatic
   H+ [periplasm] + Tyramine [periplasm] <=> H+ [cytoplasm] + Tyramine [cytoplasm]

456. L-tyrosine diffusion extracellular to periplasm
   L-tyrosine [extracellular] <=> L-tyrosine [periplasm]

457. uracil diffusion extracellular to periplasm
   uracil [extracellular] <=> uracil [periplasm]

458. uracil transport in via proton symport, periplasmatic
   H+ [periplasm] + uracil [periplasm] => H+ [cytoplasm] + uracil [cytoplasm]

459. Urea diffusion extracellular to periplasm
   Urea [extracellular] <=> Urea [periplasm]

460. Urea Transport via Facilitate Diffusion, periplasmatic
   Urea [periplasm] <=> Urea [cytoplasm]

461. Uridine diffusion extracellular to periplasm
   Uridine [extracellular] <=> Uridine [periplasm]

462. Uridine Transport in via Proton Symport Reversible, periplasmatic
   H+ [periplasm] + Uridine [periplasm] <=> H+ [cytoplasm] + Uridine [cytoplasm]

463. L-valine diffusion extracellular to periplasm
   L-valine [extracellular] <=> L-valine [periplasm]

464. L-valine transport via ABC system, periplasmatic
   ATP [cytoplasm] + H2O [cytoplasm] + L-valine [periplasm] => ADP [cytoplasm] + H+ [cytoplasm] + phosphate [cytoplasm] + L-valine [cytoplasm]

465. L-valine reversible transport via proton symport, periplasmatic
   H+ [periplasm] + L-valine [periplasm] <=> H+ [cytoplasm] + L-valine [cytoplasm]

466. Xanthine diffusion extracellular to periplasm
   Xanthine [extracellular] <=> Xanthine [periplasm]

467. xanthine transport in via proton symport, periplasmatic
   H+ [periplasm] + Xanthine [periplasm] => H+ [cytoplasm] + Xanthine [cytoplasm]

468. Xylooligosaccharide, xylotetraose diffusion extracellular to periplasm
   Xylooligosaccharide, xylotetraose [extracellular] <=> Xylooligosaccharide, xylotetraose [periplasm]

469. Xylotetraose transport via ABC system, periplasmatic
   ATP [cytoplasm] + H2O [cytoplasm] + Xylooligosaccharide, xylotetraose [periplasm] => ADP [cytoplasm] + H+ [cytoplasm] + phosphate [cytoplasm] + Xylooligosaccharide, xylotetraose [cytoplasm]

470. aldehydo-D-xylose diffusion extracellular to periplasm
   aldehydo-D-xylose [extracellular] <=> aldehydo-D-xylose [periplasm]

471. D-xylose transport via ABC system, periplasmatic
   ATP [cytoplasm] + H2O [cytoplasm] + aldehydo-D-xylose [periplasm] => ADP [cytoplasm] + H+ [cytoplasm] + phosphate [cytoplasm] + aldehydo-D-xylose [cytoplasm]

472. D-Xylose Reversible Transport, periplasmatic
   aldehydo-D-xylose [periplasm] <=> aldehydo-D-xylose [cytoplasm]

473. Zinc diffusion extracellular to periplasm
   Zinc [extracellular] <=> Zinc [periplasm]

474. zinc transport via ABC system, periplasmatic, EC 3.6.3.5
   ATP [cytoplasm] + H2O [cytoplasm] + Zinc [periplasm] => ADP [cytoplasm] + H+ [cytoplasm] + phosphate [cytoplasm] + Zinc [cytoplasm]

Subsystem: Transport, periplasmatic